Steroid hormone biosynthesis in Nocardia cyriacigeorgica (strain GUH-2)
Subsystem of Path2Models BMID000000141036, a genome-scale metabolic model of Nocardia cyriacigeorgica (strain GUH-2). It holds 4 reactions and 3 genes.
The model assigns no subsystems; reactions are grouped by the KEGG pathway of their KEGG reaction, so a group may be only a fragment of its pathway. Arrows are two-way because the pipeline did not curate directions.

- H(+) + NADH(2-) + 17alpha-hydroxyprogesterone <-> 17alpha-hydroxypregnenolone + NAD(+) in the intracellular. 17alpha-Hydroxypregnenolone:NAD+ 3-oxidoreductase (EC 1.1.1.145, 5.3.3.1), encoded by NOCYR_1399.
- H(+) + NADH(2-) + androstenedione <-> dehydroepiandrosterone + NAD(+) in the intracellular. 3beta-Hydroxyandrost-5-en-17-one:NAD+ 3-oxidoreductase/delta5-delta-4 isomerase (EC 1.1.1.145, 5.3.3.1), encoded by NOCYR_1399.
- H(+) + NADH(2-) + progesterone <-> pregnenolone + NAD(+) in the intracellular. Pregnenolone:NAD+ 3-oxidoreductase (EC 1.1.1.145, 1.1.1.51, 5.3.3.1), encoded by NOCYR_1399.
- H(+) + NADH(2-) + 3beta-hydroxy-5beta-pregnan-20-one <-> Pregnanediol + NAD(+) in the intracellular. Pregnanediol:NAD+ oxidoreductase (EC 1.1.1.53), encoded by NOCYR_1615 or NOCYR_2461.